Skeletal Muscle ['T3(81437)'] (ACabbia/tissueModels-distance): Valine, leucine, and isoleucine metabolism
Organism: an organism or community that the file does not name
30 reactions and 35 genes.
The model file names no subsystems; reactions are grouped by the subsystem or pathway that their identifiers have in BiGG, VMH, KEGG or MetaCyc, so a group may be only a fragment of its pathway.

1. isoleucine transaminase (ILETA), EC 2.6.1.42
   2-oxoglutarate(2-) + L-isoleucine <=> 3-methyl-2-oxovalerate + L-glutamate(1-)  (cytoplasm)
   Genes: HGNC:976

2. leucine transaminase (LEUTA), EC 2.6.1.42, 2.6.1.6, 2.6.1.67
   2-oxoglutarate(2-) + L-leucine <=> 4-methyl-2-oxopentanoate + L-glutamate(1-)  (cytoplasm)
   Genes: HGNC:976

3. methylcrotonoyl-CoA carboxylase, mitochondrial (MCCCrm), EC 6.4.1.4
   3-methylbut-2-enoyl-CoA(4-) + ATP(4-) + hydrogencarbonate <=> trans-3-methylglutaconyl-CoA(5-) + ADP(3-) + proton + hydrogenphosphate  (mitochondrion)
   Genes: HGNC:6936 and HGNC:6937

4. methylglutaconyl-CoA hydratase (reversible), mitochondrial (MGCHrm), EC 4.2.1.18
   trans-3-methylglutaconyl-CoA(5-) + water <=> (3S)-3-hydroxy-3-methylglutaryl-CoA  (mitochondrion)
   Genes: HGNC:890

5. RE2453 (RE2453M)
   2-methylcrotonoyl-CoA(4-) + ATP(4-) + hydrogencarbonate <=> 2-methylglutaconyl-CoA + ADP(3-) + proton + hydrogenphosphate  (mitochondrion)
   Genes: HGNC:6936 or HGNC:6937

6. RE2454 (RE2454M)
   2-methylglutaconyl-CoA + water <=> 2-methylglutaconic acid + coenzyme A(4-) + proton  (mitochondrion)
   Genes: HGNC:6936 or HGNC:6937

7. acetyl-CoA C-acetyltransferase, mitochondrial (ACACT10m), EC 2.3.1.16, 2.3.1.9
   2-methylacetoacetyl-CoA(4-) + coenzyme A(4-) <=> acetyl-CoA(4-) + propionyl-CoA(4-)  (mitochondrion)
   Genes: HGNC:4803 or HGNC:83 or HGNC:93

8. Propionyl-CoA carboxylase, mitochondrial (PPCOACm), EC 6.4.1.3
   ATP(4-) + hydrogencarbonate + propionyl-CoA(4-) => ADP(3-) + proton + (S)-methylmalonyl-CoA(5-) + hydrogenphosphate  (mitochondrion)
   Genes: HGNC:8653 and HGNC:8654

9. Methylmalonyl-CoA decarboxylase, mitochondrial (MMCDm), EC 4.1.1.41, 4.1.1.9
   proton + (S)-methylmalonyl-CoA(5-) => carbon dioxide + propionyl-CoA(4-)  (mitochondrion)
   Genes: HGNC:7150

10. methylmalonyl-CoA epimerase/racemase (MMEm), EC 5.1.99.1
   (R)-methylmalonyl-CoA(5-) <=> (S)-methylmalonyl-CoA(5-)  (mitochondrion)
   Genes: HGNC:16732

11. (S)-Methylmalonyl-CoA hydrolase Propanoate metabolism EC:3.1.2.17 (r0571)
   water + (S)-methylmalonyl-CoA(5-) <=> methylmalonic acid + coenzyme A(4-) + proton  (mitochondrion)

12. (S)-Methylmalonate semialdehyde:NAD+ oxidoreductase Valine, leucine and isoleucine degradation EC:1.2.1.3 (r0643)
   2-methyl-3-oxopropanoate + water + NAD(1-) <=> methylmalonic acid + 2 proton + NADH(2-)  (mitochondrion)
   Genes: HGNC:403 or HGNC:404 or HGNC:407 or HGNC:412 or HGNC:877

13. 3-hydroxyacyl-CoA dehydrogenase (2-Methylacetoacetyl-CoA), mitochondrial (HACD9m), EC 1.1.1.178, 1.1.1.35
   (2S,3S)-3-hydroxy-2-methylbutanoyl-CoA(4-) + NAD(1-) <=> 2-methylacetoacetyl-CoA(4-) + proton + NADH(2-)  (mitochondrion)
   Genes: HGNC:3247 or HGNC:4799 or HGNC:4800

14. 3-hydroxyisobutyrate dehydrogenase, mitochondrial (HIBDm), EC 1.1.1.31
   3-hydroxy-2-isobutyrate + NAD(1-) <=> 2-methyl-3-oxopropanoate + proton + NADH(2-)  (mitochondrion)
   Genes: HGNC:4907

15. L-3-aminoisobutyrate transaminase, mitochondrial (3AIBTm), EC 2.6.1.40
   2-methyl-3-oxopropanoate + L-glutamate(1-) <=> (S)-3-aminoisobutyric acid + 2-oxoglutarate(2-)  (mitochondrion)

16. isoleucine transaminase, mitochondrial (ILETAm), EC 2.6.1.42
   2-oxoglutarate(2-) + L-isoleucine <=> 3-methyl-2-oxovalerate + L-glutamate(1-)  (mitochondrion)
   Genes: HGNC:977

17. 2-oxoisovalerate dehydrogenase (acylating; 3-methyl-2-oxopentanoate), mitochondrial (OIVD3m), EC 1.2.1, 1.2.1.25
   3-methyl-2-oxovalerate + coenzyme A(4-) + NAD(1-) => 2-methylbutanoyl-CoA(4-) + carbon dioxide + NADH(2-)  (mitochondrion)
   Genes: (HGNC:2698 and HGNC:HGNC:987 and HGNC:986 and HGNC:HGNC:2898) or (HGNC:2698 and HGNC:HGNC:2898 and HGNC:HGNC:987 and HGNC:986)

18. acyl-CoA dehydrogenase (2-methylbutanoyl-CoA), mitochondrial (ACOAD10m), EC 1.3.99.3
   2-methylbutanoyl-CoA(4-) + FAD => 2-methylcrotonoyl-CoA(4-) + FADH2(2-)  (mitochondrion)
   Genes: HGNC:89 or HGNC:91

19. 2-Methylprop-2-enoyl-CoA (2-Methylbut-2-enoyl-CoA), mitochondrial (ECOAH9m), EC 4.2.1.17
   2-methylcrotonoyl-CoA(4-) + water <=> (2S,3S)-3-hydroxy-2-methylbutanoyl-CoA(4-)  (mitochondrion)
   Genes: HGNC:3151 or (HGNC:4801 and HGNC:4803)

20. (S)-2-methylbutanoyl-CoA:acceptor 2,3-oxidoreductase Valine, leucine and isoleucine degradation EC:1.3.99.12 (r0603)
   2-methylbutanoyl-CoA(4-) + coenzyme Q10 => 2-methylcrotonoyl-CoA(4-) + ubiquinol-10  (mitochondrion)
   Genes: HGNC:91

21. methylmalonate-semialdehyde dehydrogenase (MMSAD1m), EC 1.2.1.27
   2-methyl-3-oxopropanoate + coenzyme A(4-) + NAD(1-) => carbon dioxide + NADH(2-) + propionyl-CoA(4-)  (mitochondrion)
   Genes: HGNC:7179

22. 2-oxoisovalerate dehydrogenase (acylating; 4-methyl-2-oxopentaoate), mitochondrial (OIVD1m), EC 1.2.1, 1.2.1.25
   4-methyl-2-oxopentanoate + coenzyme A(4-) + NAD(1-) => carbon dioxide + isovaleryl-CoA(4-) + NADH(2-)  (mitochondrion)
   Genes: (HGNC:2698 and HGNC:HGNC:987 and HGNC:986 and HGNC:HGNC:2898) or (HGNC:2698 and HGNC:HGNC:2898 and HGNC:HGNC:987 and HGNC:986)

23. 2-oxoisovalerate dehydrogenase (acylating; 3-methyl-2-oxobutanoate), mitochondrial (OIVD2m), EC 1.2.1.25
   3-methyl-2-oxobutanoate + coenzyme A(4-) + NAD(1-) => carbon dioxide + isobutyryl-CoA(4-) + NADH(2-)  (mitochondrion)
   Genes: (HGNC:2698 and HGNC:HGNC:987 and HGNC:986 and HGNC:HGNC:2898) or (HGNC:2698 and HGNC:HGNC:2898 and HGNC:HGNC:987 and HGNC:986)

24. acyl-CoA dehydrogenase (isobutyryl-CoA), mitochondrial (ACOAD9m), EC 1.3.8, 1.3.99.3
   FAD + isobutyryl-CoA(4-) => methacrylyl-CoA + FADH2(2-)  (mitochondrion)
   Genes: HGNC:87 or HGNC:89

25. 3-hydroxyacyl-CoA dehydratase (3-hydroxyisobutyryl-CoA) (mitochondria) (ECOAH12m), EC 4.2.1.17
   methacrylyl-CoA + water <=> 3-hydroxy-2-methylpropanoyl-CoA  (mitochondrion)
   Genes: HGNC:3151 or (HGNC:4801 and HGNC:4803)

26. 3-hydroxyisobutyryl-CoA hydrolase, mitochondrial (3HBCOAHLm), EC 3.1.2.4
   3-hydroxy-2-methylpropanoyl-CoA + water => 3-hydroxy-2-isobutyrate + coenzyme A(4-) + proton  (mitochondrion)

27. (S)-3-Hydroxyisobutyryl-CoA hydro-lyase Valine, leucine and isoleucine degradation EC:4.2.1.17 (r0669)
   methacrylyl-CoA + water => 3-hydroxy-2-methylpropanoyl-CoA(4-)  (mitochondrion)
   Genes: HGNC:3151 and HGNC:3247 and HGNC:4801

28. 2-Methylpropanoyl-CoA:oxygen 2,3-oxidoreductase Valine, leucine and isoleucine degradation EC:1.3.99.2 (r0560)
   isobutyryl-CoA(4-) + coenzyme Q10 => methacrylyl-CoA + ubiquinol-10  (mitochondrion)
   Genes: HGNC:90

29. methylmalonyl-CoA mutase (MMMm), EC 5.4.99.2
   (R)-methylmalonyl-CoA(5-) <=> succinyl-CoA(5-)  (mitochondrion)
   Genes: HGNC:7526

30. 3-oxoacid CoA-transferase (OCOAT1m), EC 2.8.3.5
   acetoacetate + succinyl-CoA(5-) => acetoacetyl-CoA(4-) + succinate(2-)  (mitochondrion)
   Genes: HGNC:18606 or HGNC:8527

Genes: HGNC:4803, HGNC:83, HGNC:93, HGNC:89, HGNC:91, HGNC:87, HGNC:3151, HGNC:4801, HGNC:3247, HGNC:4799, HGNC:4800, HGNC:4907, HGNC:976, HGNC:977, HGNC:6936, HGNC:6937, HGNC:890, HGNC:7150, HGNC:16732, HGNC:7526, HGNC:7179, HGNC:18606, HGNC:8527, HGNC:2698, HGNC:HGNC:987, HGNC:986, HGNC:HGNC:2898, HGNC:8653, HGNC:8654, HGNC:90, HGNC:403, HGNC:404, HGNC:407, HGNC:412, HGNC:877